A KEGG organism pathway
Organism: Corynebacterium diphtheriae HC02 (Prokaryotes > Bacteria > Actinomycetota > Corynebacterium)
Projected from a reference pathway through KEGG orthologs, so not all of it need apply to this organism.

Reaction sequence 1:
(1) Pimeloyl-[acyl-carrier protein] => 8-Amino-7-oxononanoate. Pimeloyl-[acyl-carrier protein] + L-Alanine <=> 8-Amino-7-oxononanoate + Acyl-carrier protein + CO2 (R10124, EC 2.3.1.47). Catalysed by 8-amino-7-oxononanoate synthase: CDHC02_1283.
(2) New starting compound: Pimeloyl-CoA => 8-Amino-7-oxononanoate. Pimeloyl-CoA + L-Alanine <=> 8-Amino-7-oxononanoate + CoA + CO2 (R03210, EC 2.3.1.47). Catalysed by 8-amino-7-oxononanoate synthase: CDHC02_1283.
(3) 8-Amino-7-oxononanoate => 7,8-Diaminononanoate. S-Adenosyl-L-methionine + 8-Amino-7-oxononanoate <=> S-Adenosyl-4-methylthio-2-oxobutanoate + 7,8-Diaminononanoate (R03231, EC 2.6.1.62). Catalysed by adenosylmethionine---8-amino-7-oxononanoate aminotransferase: bioA (CDHC02_1101).
(4) 7,8-Diaminononanoate => Dethiobiotin. ATP + 7,8-Diaminononanoate + CO2 <=> ADP + Orthophosphate + Dethiobiotin (R03182, EC 6.3.3.3). Catalysed by dethiobiotin synthetase: bioD1 (CDHC02_1099), bioD (CDHC02_1102).
(5) Dethiobiotin => Biotin. Dethiobiotin + Sulfur donor + 2 S-Adenosyl-L-methionine + 2 e- + 2 H+ <=> Biotin + 2 L-Methionine + 2 5'-Deoxyadenosine (R01078, EC 2.8.1.6). Catalysed by biotin synthase: bioB (CDHC02_0110), CDHC02_1034.

Further reactions:
- Pimelate => Pimeloyl-CoA. ATP + Pimelate + CoA <=> AMP + Diphosphate + Pimeloyl-CoA (R03209, EC 6.2.1.14). Catalysed by 6-carboxyhexanoate--CoA ligase: CDHC02_1282.
- 8-Amino-7-(carboxyamino)nonanoate => Dethiobiotin. 8-Amino-7-(carboxyamino)nonanoate + ATP <=> Dethiobiotin + ADP + Orthophosphate (R12934, EC 6.3.3.3). Catalysed by dethiobiotin synthetase: bioD1, bioD.
- Biotin => Biotinyl-5'-AMP. ATP + Biotin <=> Diphosphate + Biotinyl-5'-AMP (R01074, EC 6.3.4.15). Catalysed by BirA family transcriptional regulator, biotin operon repressor / biotin---[acetyl-CoA-carboxylase] ligase: birA (CDHC02_0607).
- Biotinyl-5'-AMP => Holo-[carboxylase]. Biotinyl-5'-AMP + Apo-[carboxylase] <=> AMP + Holo-[carboxylase] (R05145, EC 6.3.4.15). Catalysed by BirA family transcriptional regulator, biotin operon repressor / biotin---[acetyl-CoA-carboxylase] ligase: birA.

Name of this pathway: Biotin metabolism - Corynebacterium diphtheriae HC02
KEGG pathway cde00780
Class: Metabolism > Metabolism of cofactors and vitamins

Modules complete in this genome:
- Biotin biosynthesis, pimeloyl-ACP/CoA => biotin (M00123)
- Biotin biosynthesis, BioW pathway, pimelate => pimeloyl-CoA => biotin (M00577)
